Path2Models BMID000000140877: Naphthalene degradation
Organism: Legionella pneumophila subsp. pneumophila (strain Philadelphia 1 / ATCC 33152 / DSM 7513)
9 reactions and 3 genes.
The model assigns no subsystems; reactions are grouped by the KEGG pathway of their KEGG reaction, so a group may be only a fragment of its pathway. Arrows are two-way because the pipeline did not curate directions.

- pyruvate + 3-methylsalicylaldehyde <-> H2O + 2-Hydroxy-3-methylbenzalpyruvate in the intracellular. R06913 (EC 4.2.1.-), encoded by lpg0360.
- pyruvate + 4-hydroxymethylsalicylaldehyde <-> H2O + 2-Hydroxy-4-hydroxymethylbenzalpyruvate in the intracellular. R06934 (EC 4.2.1.-), encoded by lpg0360.
- pyruvate + 3-Formylsalicylic acid <-> H2O + 2-Hydroxy-3-carboxybenzalpyruvate in the intracellular. R06923 (EC 4.2.1.-), encoded by lpg0360.
- H2O + 3-methylsalicylaldehyde + NAD(+) <-> H(+) + H(+) + NADH(2-) + 3-methylsalicylate in the intracellular. R06914 (EC 1.2.1.-), encoded by lpg2251.
- H(+) + NADH(2-) + 1-naphthaldehyde <-> (1-naphthyl)methanol + NAD(+) in the intracellular. 1-hydroxymethylnaphthalene:NAD+ oxidoreductase (EC 1.1.1.1), encoded by lpg2492.
- H(+) + NADH(2-) + 2-naphthaldehyde <-> (2-naphthyl)methanol + NAD(+) in the intracellular. (2-naphthyl)methanol:NAD+ oxidoreductase (EC 1.1.1.1, 1.1.1.90), encoded by lpg2492.
- H2O + 2-naphthaldehyde + NAD(+) <-> H(+) + H(+) + NADH(2-) + 2-naphthoate in the intracellular. R06928 (EC 1.2.1.-), encoded by lpg2251.
- H2O + 4-hydroxymethylsalicylaldehyde + NAD(+) <-> H(+) + H(+) + NADH(2-) + 4-Hydroxymethylsalicylate in the intracellular. R06935 (EC 1.2.1.-), encoded by lpg2251.
- H2O + 1-naphthaldehyde + NAD(+) <-> H(+) + H(+) + NADH(2-) + 1-naphthoate in the intracellular. R06918 (EC 1.2.1.-), encoded by lpg2251.

Genes: lpg2251, lpg0360, lpg2492